Novobiocin biosynthesis - Thermococcus sp. 4557
KEGG pathway the00401
Organism: Thermococcus sp. 4557 (Prokaryotes > Archaea > Methanobacteriota > Thermococcus)
Genes are placed on KEGG's reference pathway by orthology. The organism may not use every step.
Class: Metabolism > Biosynthesis of other secondary metabolites

## Reactions
L-Tyrosine <=> 3-(4-Hydroxyphenyl)pyruvate. L-Tyrosine + 2-Oxoglutarate <=> 3-(4-Hydroxyphenyl)pyruvate + L-Glutamate (R00734, EC 2.6.1.1, 2.6.1.9). Catalysed by aspartate aminotransferase: GQS_09360; histidinol-phosphate aminotransferase: GQS_01540.
